Pathway: beta-Alanine metabolism - Acinetobacter baumannii AB0057
KEGG pathway abn00410
Organism: Acinetobacter baumannii AB0057 (Prokaryotes > Bacteria > other Gammaproteobacteria > Acinetobacter)
Projected from a reference pathway through KEGG orthologs, so not all of it need apply to this organism.
Class: Metabolism > Metabolism of other amino acids

[Reactions]
* Propanoyl-CoA <=> Propenoyl-CoA. Electron-transferring flavoprotein + Propanoyl-CoA <=> Reduced electron-transferring flavoprotein + Propenoyl-CoA (R04432, EC 1.3.8.1). Catalysed by butyryl-CoA dehydrogenase: AB57_0147.
* Propenoyl-CoA <=> 3-Hydroxypropionyl-CoA. 3-Hydroxypropionyl-CoA <=> Propenoyl-CoA + H2O (R03045, EC 4.2.1.17). Catalysed by enoyl-CoA hydratase: AB57_1524, AB57_0148, AB57_1585; 3-hydroxyacyl-CoA dehydrogenase / enoyl-CoA hydratase / 3-hydroxybutyryl-CoA epimerase: AB57_3357; 3-hydroxyacyl-CoA dehydrogenase / enoyl-CoA hydratase / 3-hydroxybutyryl-CoA epimerase / enoyl-CoA isomerase: AB57_0387.
* 3-Oxopropanoate => Acetyl-CoA. 3-Oxopropanoate + CoA + NAD+ <=> Acetyl-CoA + CO2 + NADH + H+ (R00705, EC 1.2.1.18, 1.2.1.27). Catalysed by malonate-semialdehyde dehydrogenase (acetylating) / methylmalonate-semialdehyde dehydrogenase: AB57_2593, AB57_0144.
* 3-Oxopropanoate => Acetyl-CoA. 3-Oxopropanoate + CoA + NADP+ <=> Acetyl-CoA + CO2 + NADPH + H+ (R00706, EC 1.2.1.18). Catalysed by malonate-semialdehyde dehydrogenase (acetylating) / methylmalonate-semialdehyde dehydrogenase: AB57_2593, AB57_0144.
* 3-Oxopropanoate <=> beta-Alanine. L-Alanine + 3-Oxopropanoate <=> Pyruvate + beta-Alanine (R00907, EC 2.6.1.18). Catalysed by beta-alanine--pyruvate transaminase: AB57_2594.
* beta-Alanine <=> 3-Oxopropanoate. beta-Alanine + 2-Oxoglutarate <=> 3-Oxopropanoate + L-Glutamate (R00908, EC 2.6.1.19). Catalysed by 4-aminobutyrate aminotransferase: AB57_3728.
* beta-Alanine => Pantothenate. ATP + (R)-Pantoate + beta-Alanine <=> AMP + Diphosphate + Pantothenate (R02473, EC 6.3.2.1). Catalysed by pantoate--beta-alanine ligase: AB57_0690.
* L-Aspartate => beta-Alanine. L-Aspartate <=> beta-Alanine + CO2 (R00489, EC 4.1.1.11). Catalysed by aspartate 1-decarboxylase: AB57_0879.
* 3-Aminopropanal => beta-Alanine. 3-Aminopropanal + NAD+ + H2O <=> beta-Alanine + NADH + H+ (R00904, EC 1.2.1.3). Catalysed by aldehyde dehydrogenase (NAD+): AB57_2840.
* 4-Aminobutyraldehyde => 4-Aminobutanoate. 4-Aminobutyraldehyde + NAD+ + H2O <=> 4-Aminobutanoate + NADH + H+ (R02549, EC 1.2.1.3). Catalysed by aldehyde dehydrogenase (NAD+): AB57_2840.
* 1,3-Diaminopropane => 3-Aminopropanal. 1,3-Diaminopropane + Oxygen + H2O <=> 3-Aminopropanal + Ammonia + Hydrogen peroxide (R03139, EC 1.4.3.21). Catalysed by primary-amine oxidase: tynA (AB57_2189).
